models (egreen18/LrGG_GEM): Glycine, serine and threonine metabolism
Organism: an organism or community that the file does not name
9 reactions and 9 genes.
The model file names no subsystems; reactions are grouped by the subsystem or pathway that their identifiers have in BiGG, VMH, KEGG or MetaCyc, so a group may be only a fragment of its pathway.

reaction | equation | compartment | EC | gene rule | PMID
rxn01301_c0: L-Homoserine:NAD+ oxidoreductase | NAD + L-Homoserine ⇌ H+ + NADH + L-Aspartate4-semialdehyde | cytosol | 1.1.1.3 | G_LGG_RS10360 [LGG_RS10360] | -
rxn01302_c0: L-Homoserine:NADP+ oxidoreductase | NADP + L-Homoserine ⇌ H+ + NADPH + L-Aspartate4-semialdehyde | cytosol | 1.1.1.3 | G_LGG_RS10360 [LGG_RS10360] | -
rxn01643_c0: L-Aspartate-4-semialdehyde:NADP+ oxidoreductase (phosphorylating) | H+ + NADPH + 4-Phospho-L-aspartate → Phosphate + NADP + L-Aspartate4-semialdehyde | cytosol | 1.2.1.11 | G_LGG_RS00570 [LGG_RS00570] | -
rxn01300_c0: ATP:L-homoserine O-phosphotransferase | ATP + L-Homoserine ⇌ H+ + ADP + O-Phospho-L-homoserine | cytosol | 2.7.1.39 | G_LGG_RS07170 [LGG_RS07170] and G_LGG_RS10350 [LGG_RS10350] | -
rxn01069_c0: O-phospho-L-homoserine phosphate-lyase (adding water;L-threonine-forming) | H2O + O-Phospho-L-homoserine → Phosphate + L-Threonine | cytosol | 4.2.99.2, 4.2.3.1 | G_LGG_RS10355 [LGG_RS10355] | -
rxn06493_c0: dihydrolipoylprotein:NAD+ oxidoreductase | NAD + Dihydrolipolprotein ⇌ H+ + NADH + Lipoylprotein | cytosol | 1.8.1.4 | G_LGG_RS05720 [LGG_RS05720] or G_LGG_RS05720 [LGG_RS05720] | -
rxn00692_c0: 5,10-Methylenetetrahydrofolate:glycine hydroxymethyltransferase | H2O + Glycine + 5-10-Methylenetetrahydrofolate ⇌ L-Serine + Tetrahydrofolate | cytosol | 2.1.2.1 | G_LGG_RS05640 [LGG_RS05640] | -
rxn01964_c0: L-serine hydro-lyase [adding 1-C-(indol-3-yl)glycerol 3-phosphate; L-tryptophan and glyceraldehyde-3-phosphate-forming] | Indoleglycerol phosphate + L-Serine → H2O + Glyceraldehyde3-phosphate + L-Tryptophan | cytosol | 4.2.1.20 | G_LGG_RS00485 [LGG_RS00485] and G_LGG_RS00480 [LGG_RS00480] | -
rxn06600_c0: S-aminomethyldihydrolipoylprotein:(6S)-tetrahydrofolate aminomethyltransferase (ammonia-forming) | Tetrahydrofolate + S-Aminomethyldihydrolipoylprotein → 5-10-Methylenetetrahydrofolate + Dihydrolipolprotein + NH3 | cytosol | 2.1.2.10 | G_LGG_RS05720 [LGG_RS05720] | -

Genes: G_LGG_RS05720, G_LGG_RS05640, G_LGG_RS10360, G_LGG_RS00570, G_LGG_RS07170, G_LGG_RS10350, G_LGG_RS10355, G_LGG_RS00485, G_LGG_RS00480